Vitamin B6 metabolism in an organism or community that the file does not name
Subsystem of Prevotella_SEED_model (itsamit/BovineGut), a genome-scale metabolic model of an organism or community that the file does not name. It holds 9 reactions and 5 genes.
The model file names no subsystems; reactions are grouped by the subsystem or pathway that their identifiers have in BiGG, VMH, KEGG or MetaCyc, so a group may be only a fragment of its pathway.

reaction | equation | compartment | EC | gene rule | PMID
D-erythrose 4-phosphate:NAD+ oxidoreductase | H2O + NAD + D-Erythrose4-phosphate -> NADH + 2 H+ + 4-Phosphoerythronate | cytosol_0 | 1.2.1.72 | fig|6666666.670881.peg.1764 | -
NAD-dependent threonine 4-phosphate dehydrogenase | NAD + 4-(Phosphonooxy)-threonine <-> NADH + H+ + 2-Amino-3-oxo-4-phosphonooxybutyrate | cytosol_0 | 1.1.1.262 | fig|6666666.670881.peg.1644 or fig|6666666.670881.peg.1644 | -
rxn05116 | H+ + 2-Amino-3-oxo-4-phosphonooxybutyrate -> CO2 + 3-Amino-2-oxopropyl phosphate | cytosol_0 | - | fig|6666666.670881.peg.1644 | -
ATP:pyridoxal 5'-phosphotransferase | ATP + Pyridoxal <-> ADP + Pyridoxal phosphate + H+ | cytosol_0 | 2.7.1.35 | fig|6666666.670881.peg.2780 | -
O-Phospho-4-hydroxy-L-threonine phospho-lyase (adding water) | H2O + 4-(Phosphonooxy)-threonine -> Phosphate + 4-Hydroxy-L-threonine | cytosol_0 | 4.2.3.1 | fig|6666666.670881.peg.1073 | -
ATP pyridoxine 5 phosphotransferase | ATP + Pyridoxol <-> ADP + H+ + Pyridoxine phosphate | cytosol_0 | 2.7.1.-, 2.7.1.35 | fig|6666666.670881.peg.2780 | -
ATP:pyridoxal 5'-phosphotransferase | ATP + PM <-> ADP + H+ + Pyridoxamine phosphate | cytosol_0 | 2.7.1.35 | fig|6666666.670881.peg.2780 | -
O-Phospho-4-hydroxy-L-threonine:2-oxoglutarate aminotransferase | 2-Oxoglutarate + 4-(Phosphonooxy)-threonine <-> L-Glutamate + 2-Oxo-3-hydroxy-4-phosphobutanoate | cytosol_0 | 2.6.1.52 | fig|6666666.670881.peg.1092 | -
Pyridoxal 5 phosphate synthase | L-Glutamine + Glyceraldehyde3-phosphate + D-Ribulose5-phosphate -> 3 H2O + Phosphate + L-Glutamate + Pyridoxal phosphate + H+ | cytosol_0 | - | unknown gene | -